Organism: Saccharomyces cerevisiae
Category: Metabolite Pathway / Metabolic

Reactions:
1. Hydrogen Ion + Glycerone phosphate + NADPH => NADP + Glycerol 3-phosphate
2. (2E)-Hexadecenoyl-CoA + Glycerol 3-phosphate => Coenzyme A + 1-palmitoylglycerol 3-phosphate; enzyme: Glycerol-3-phosphate O-acyltransferase (GPT2, SCT1)
3. Palmityl-CoA + 1-palmitoylglycerol 3-phosphate => Coenzyme A + PA(14:1(11Z)/16:0); enzyme: oleoyl-CoA: lysophosphatidate acyltransferase (LOA1, ALE1, TGL4, SLC1, TGL5)
4. Transport: PA(14:1(11Z)/16:0) [Mitochondrial Outer Membrane] => PA(14:1(11Z)/16:0) [Inner Membrane]; transporter: Ups1/Mdm35p heterodimer (UPS1, MDM35)
5. Transport: PA(14:1(11Z)/16:0) [Endoplasmic Reticulum] => PA(14:1(11Z)/16:0) [Mitochondrial Outer Membrane]; transporter: ERMES COMPLEX (MMM1, MDM12, MDM10, MDM34)
6. PA(14:1(11Z)/16:0) + Cytidine triphosphate + Hydrogen Ion => CDP-DG(14:1(11Z)/16:0) + Pyrophosphate; enzyme: Phosphatidate cytidylyltransferase (CDS1, TAM41); EC 2.7.7.41
7. CDP-DG(14:1(11Z)/16:0) + Glycerol 3-phosphate => Cytidine monophosphate + PGP(14:1(11Z)/16:0) + Hydrogen Ion; enzyme: CDP-diacylglycerol--glycerol-3-phosphate 3-phosphatidyltransferase (PGS1); EC 2.7.8.5
8. Water + PGP(14:1(11Z)/16:0) => PG(14:1(11Z)/16:0) + Phosphate; enzyme: Phosphatidylglycerophosphatase GEP4, mitochondrial (GEP4); EC 3.1.3.27
9. CDP-DG(20:0/20:1(11Z)) + PG(14:1(11Z)/16:0) => Cytidine monophosphate + CL(14:1(11Z)/16:0/20:0/20:1(11Z)) + Hydrogen Ion; enzyme: Cardiolipin synthase (CMP-forming) (CRD1); EC 2.7.8.41
10. CL(14:1(11Z)/16:0/20:0/20:1(11Z)) => CL(14:1(11Z)/16:0/20:0/20:1(11Z)) (the change is not specified)
11. CL(14:1(11Z)/16:0/20:0/20:1(11Z)) => 1-MLCL(0:0/16:0/16:0/16:0); enzyme: lipase Cldp1 (CENPK1137D_3078)
12. 1-MLCL(0:0/16:0/16:0/16:0) => 2-MLCL(16:0/16:0/16:0/0:0)
13. 2-MLCL(16:0/16:0/16:0/0:0) => 2-MLCL(16:0/16:0/16:0/0:0) (the change is not specified)
14. 2-MLCL(16:0/16:0/16:0/0:0) => CL(14:1(11Z)/16:0/20:0/20:1(11Z)); enzyme: transacylase Taz1p (CENPK1137D_1833)

Proteins:
Glycerol-3-phosphate O-acyltransferase 2 (GPT2, P36148); Glycerol-3-phosphate O-acyltransferase 1 (SCT1, P32784); acyl-CoA:lyso-phospholipid acyltransferase (ALE1, Q08548); Probable 1-acyl-sn-glycerol-3-phosphate acyltransferase (SLC1, P33333); Lipase 4 (TGL4, P36165); Lysophosphatidic acid:oleoyl-CoA acyltransferase 1 (LOA1, Q06508); Lipase 5 (TGL5, Q12043); CDP-diacylglycerol--glycerol-3-phosphate 3-phosphatidyltransferase (PGS1, P25578); Phosphatidate cytidylyltransferase, mitochondrial (TAM41, P53230); Phosphatidylglycerophosphatase GEP4, mitochondrial (GEP4, P38812); Protein UPS1, mitochondrial (UPS1, Q05776); Mitochondrial distribution and morphology protein 34 (MDM34, P53083); Phosphatidate cytidylyltransferase (CDS1, P38221); Mitochondrial distribution and morphology protein 35 (MDM35, O60200); Maintenance of mitochondrial morphology protein 1 (MMM1, P41800); Mitochondrial distribution and morphology protein 10 (MDM10, P18409); Mitochondrial distribution and morphology protein 12 (MDM12, Q92328); Cardiolipin synthase (CMP-forming) (CRD1, Q07560); lipase Cldp1 (CENPK1137D_3078, N1P9W4); transacylase Taz1p (CENPK1137D_1833, N1NWI7)

Metabolites:
(2E)-Hexadecenoyl-CoA; 1-MLCL(0:0/16:0/16:0/16:0); 1-palmitoylglycerol 3-phosphate; 2-MLCL(16:0/16:0/16:0/0:0); CDP-DG(14:1(11Z)/16:0); CDP-DG(20:0/20:1(11Z)); CL(14:1(11Z)/16:0/20:0/20:1(11Z)); Coenzyme A; Cytidine monophosphate; Cytidine triphosphate; Glycerol 3-phosphate; Glycerone phosphate; Hydrogen Ion; NADP; NADPH; PA(14:1(11Z)/16:0); PG(14:1(11Z)/16:0); PGP(14:1(11Z)/16:0); Palmityl-CoA; Phosphate; Pyrophosphate; Water

Description:
The biosynthesis of cardiolipin (CL) begins in the endoplasmic reticulum. Glycerone phosphate interacts with an NADPH resulting in the release of NADP and glycerol 3-phosphate. Glycerol 3-phosphate reacts with glycerol-3-phosphate O-acyltransferase resulting in the release of 1-acyl-sn-glycerol 3-phosphate (lysophosphatidic acid or LysoPA). The resulting compound reacts with an acyl-CoA via lysophosphatidate acyltransferase, resulting in the release of a phosphatidic acid (PA or 1,2-diacyl-sn-glycerol 3-phosphate). Phosphatidic acid is transported to the mitochondrial outer membrane. Once in, it gets transported into the mitochondrial inner membrane. The phosphatidic acid reacts with cytidine triphosphate through a phosphatidate cytidyltransferase resulting in the release of a CDP-diacylglycerol (CDP-DG). The resulting compound reacts with a glycerol 3-phosphate through a CDP-diacylglycerol-glycerol-3-phosphate 3-phosphatidyltransferase resulting in the release of cytidine monophosphate and phosphatidylglycerophosphate (PGP). PGP reacts with phosphatidylglycerophosphatase GEP4 resulting in the release of phosphatidylglycerol (PG). PG reacts with a CDP-DG through a cardiolipin synthase resulting in the release of CL and cytidine monophosphate. Cardiolipin remodelling begins with the removal of an acyl chain to form 1-monolysocardiolipin (1-MLCL) via the lipase Cld1p. This is followed by the enzyme Taz1p transferring an acyl chain from a phospholipid (e.g. phosphatidylcholine) to reform cardiolipin.

References:
PMID 8196651, PMID 7961476, PMID 15210723, PMID 7476212, PMID 8789261, PMID 9169874, PMID 11544256, PMID 8196765, PMID 24374639, PMID 7608137, PMID 1332308, PMID 8972579, PMID 8203164

Pathway: Cardiolipin Biosynthesis CL(14:1(11Z)/16:0/20:0/20:1(11Z)) (SMP0009186, PW010044)